Metabolic pathways - Wolbachia endosymbiont of Folsomia candida (part 3 of 3)
KEGG pathway weo01100
Organism: Wolbachia endosymbiont of Folsomia candida (Prokaryotes > Bacteria > Alphaproteobacteria > Wolbachia)
The steps and any description are KEGG's general ones. This genome's genes are matched to them by orthology.

Further reactions
- Ubiquinone + NADH + H+ => Ubiquinol + NAD+. Ubiquinone + NADH + H+ + 4 H+ <=> Ubiquinol + NAD+ + 4 H+ (R11945, EC 7.1.1.2). Catalysed by NADH-quinone oxidoreductase subunit A: ASM33_06005; NADH-quinone oxidoreductase subunit B: ASM33_06000; NADH-quinone oxidoreductase subunit C: ASM33_05995; NADH-quinone oxidoreductase subunit D: ASM33_00145; NADH-quinone oxidoreductase subunit E: ASM33_05835; NADH-quinone oxidoreductase subunit F: ASM33_05945; NADH-quinone oxidoreductase subunit G: ASM33_03715; NADH-quinone oxidoreductase subunit H: ASM33_03705; NADH-quinone oxidoreductase subunit I: ASM33_03300; NADH-quinone oxidoreductase subunit J: ASM33_04665; NADH-quinone oxidoreductase subunit K: ASM33_04670; NADH-quinone oxidoreductase subunit L: ASM33_04675; NADH-quinone oxidoreductase subunit M: ASM33_04680; NADH-quinone oxidoreductase subunit N: ASM33_04685.
- D-Ribose 5-phosphate <=> 5-Phospho-alpha-D-ribose 1-diphosphate. ATP + D-Ribose 5-phosphate <=> AMP + 5-Phospho-alpha-D-ribose 1-diphosphate (R01049, EC 2.7.6.1). Catalysed by ribose-phosphate pyrophosphokinase: ASM33_01035.
- 2-Oxoadipate <=> Glutaryl-CoA. 2-Oxoadipate + CoA + NAD+ <=> Glutaryl-CoA + CO2 + NADH + H+ (R01933, EC 1.2.1.-). Catalysed by dihydrolipoyl dehydrogenase: lpdA; 2-oxoglutarate dehydrogenase E2 component (dihydrolipoamide succinyltransferase): ASM33_06355.
- Malonyl-[acyl-carrier protein] + Hexadecanoyl-[acp] <=> 3-Oxostearoyl-[acp]. Hexadecanoyl-[acp] + Malonyl-[acyl-carrier protein] <=> 3-Oxostearoyl-[acp] + Acyl-carrier protein + CO2 (R07762, EC 2.3.1.179). Catalysed by 3-oxoacyl-[acyl-carrier-protein] synthase II: fabF.
- 3-Oxostearoyl-[acp] <=> (3R)-3-Hydroxyoctadecanoyl-[acyl-carrier protein]. 3-Oxostearoyl-[acp] + NADPH + H+ <=> (3R)-3-Hydroxyoctadecanoyl-[acyl-carrier protein] + NADP+ (R07763, EC 1.1.1.100). Catalysed by 3-oxoacyl-[acyl-carrier protein] reductase: fabG.
- (3R)-3-Hydroxyoctadecanoyl-[acyl-carrier protein] <=> (2E)-Octadecenoyl-[acp]. (3R)-3-Hydroxyoctadecanoyl-[acyl-carrier protein] <=> (2E)-Octadecenoyl-[acp] + H2O (R07764, EC 2.3.1.-, 4.2.1.-). Catalysed by 3-hydroxyacyl-[acyl-carrier-protein] dehydratase: fabZ.
- (2E)-Octadecenoyl-[acp] <=> Octadecanoyl-[acyl-carrier protein]. (2E)-Octadecenoyl-[acp] + NADH + H+ <=> Octadecanoyl-[acyl-carrier protein] + NAD+ (R07765, EC 1.3.1.9). Catalysed by enoyl-[acyl-carrier protein] reductase I: ASM33_06060; enoyl-[acyl-carrier protein] reductase II: ASM33_02150.
- Acetyl-CoA <=> Malonyl-CoA. Malonyl-CoA <=> Acetyl-CoA + CO2 (R00233, EC 4.1.1.9). Catalysed by malonyl-CoA decarboxylase: ASM33_04515.
- L-Glutamate <=> L-Glutamine. L-Glutamine + H2O <=> L-Glutamate + Ammonia (R00256, EC 3.5.1.2, 6.3.5.5). Catalysed by carbamoyl-phosphate synthase large subunit: ASM33_03110; carbamoyl-phosphate synthase small subunit: ASM33_01665; phosphoribosylformylglycinamidine synthase subunit PurQ / glutaminase: ASM33_02660.
- L-Glutamate <=> (S)-1-Pyrroline-5-carboxylate. (S)-1-Pyrroline-5-carboxylate + NAD+ + 2 H2O <=> L-Glutamate + NADH + H+ (R00707, EC 1.2.1.88). Catalysed by RHH-type transcriptional regulator, proline utilization regulon repressor / proline dehydrogenase / delta 1-pyrroline-5-carboxylate dehydrogenase: ASM33_02575.
- 2-Oxoglutarate <=> L-Glutamate. L-Glutamate + NAD+ + H2O <=> 2-Oxoglutarate + Ammonia + NADH + H+ (R00243, EC 1.4.1.2). Catalysed by glutamate dehydrogenase: ASM33_00095.
- (4R)-4-Hydroxy-2-oxoglutarate <=> L-erythro-4-Hydroxyglutamate. L-erythro-4-Hydroxyglutamate + 2-Oxoglutarate <=> (4R)-4-Hydroxy-2-oxoglutarate + L-Glutamate (R05052, EC 2.6.1.1). Catalysed by aspartate aminotransferase: ASM33_03065.
- L-erythro-4-Hydroxyglutamate <=> L-1-Pyrroline-3-hydroxy-5-carboxylate. L-1-Pyrroline-3-hydroxy-5-carboxylate + NAD+ + 2 H2O <=> L-erythro-4-Hydroxyglutamate + NADH + H+ (R04444, EC 1.2.1.88). Catalysed by RHH-type transcriptional regulator, proline utilization regulon repressor / proline dehydrogenase / delta 1-pyrroline-5-carboxylate dehydrogenase: ASM33_02575.
- L-erythro-4-Hydroxyglutamate <=> L-1-Pyrroline-3-hydroxy-5-carboxylate. L-1-Pyrroline-3-hydroxy-5-carboxylate + NADP+ + 2 H2O <=> L-erythro-4-Hydroxyglutamate + NADPH + H+ (R04445, EC 1.2.1.88). Catalysed by RHH-type transcriptional regulator, proline utilization regulon repressor / proline dehydrogenase / delta 1-pyrroline-5-carboxylate dehydrogenase: ASM33_02575.
- L-erythro-4-Hydroxyglutamate <=> L-4-Hydroxyglutamate semialdehyde. L-erythro-4-Hydroxyglutamate + NADH + H+ <=> L-4-Hydroxyglutamate semialdehyde + NAD+ + H2O (R05051, EC 1.2.1.88). Catalysed by RHH-type transcriptional regulator, proline utilization regulon repressor / proline dehydrogenase / delta 1-pyrroline-5-carboxylate dehydrogenase: ASM33_02575.
- Glycine <=> L-Threonine. L-Threonine <=> Glycine + Acetaldehyde (R00751, EC 4.1.2.48). Catalysed by threonine aldolase: ASM33_00725, ASM33_00730.
- Pyruvate <=> Acetyl-CoA. Pyruvate + CoA + NAD+ <=> Acetyl-CoA + CO2 + NADH + H+ (R00209, EC 1.2.1.104). Catalysed by pyruvate dehydrogenase E1 component subunit alpha: pdhA (ASM33_06580); pyruvate dehydrogenase E1 component subunit beta: ASM33_06380; dihydrolipoyl dehydrogenase: lpdA; pyruvate dehydrogenase E2 component (dihydrolipoyllysine-residue acetyltransferase): ASM33_03860.
- Pyruvate <=> L-Cysteine. L-Cysteine + H2O <=> Hydrogen sulfide + Pyruvate + Ammonia (R00782, EC 4.4.1.13). Catalysed by cysteine-S-conjugate beta-lyase: metC.
- L-Cystine <=> Thiocysteine. L-Cystine + H2O <=> Pyruvate + Ammonia + Thiocysteine (R02408, EC 4.4.1.13). Catalysed by cysteine-S-conjugate beta-lyase: metC.
- L-Cysteate <=> 3-Sulfopyruvate. L-Cysteate + 2-Oxoglutarate <=> 3-Sulfopyruvate + L-Glutamate (R02433, EC 2.6.1.1). Catalysed by aspartate aminotransferase: ASM33_03065.
- D-Alanine <=> D-Alanyl-D-alanine. ATP + 2 D-Alanine <=> ADP + Orthophosphate + D-Alanyl-D-alanine (R01150, EC 6.3.2.4). Catalysed by D-alanine-D-alanine ligase: ASM33_01375.
- 3-Sulfinylpyruvate <=> 3-Sulfino-L-alanine. 3-Sulfino-L-alanine + 2-Oxoglutarate <=> 3-Sulfinylpyruvate + L-Glutamate (R02619, EC 2.6.1.1). Catalysed by aspartate aminotransferase: ASM33_03065.
- L-Cysteine + [Enzyme]-cysteine <=> [Enzyme]-S-sulfanylcysteine. [Enzyme]-cysteine + L-Cysteine <=> [Enzyme]-S-sulfanylcysteine + L-Alanine (R07460, EC 2.8.1.7). Catalysed by cysteine desulfurase: ASM33_02920, ASM33_07945.
- Mercaptopyruvate <=> L-Cysteine. L-Cysteine + 2-Oxoglutarate <=> Mercaptopyruvate + Glutamate (R00896, EC 2.6.1.1). Catalysed by aspartate aminotransferase: ASM33_03065.
- 2-Oxoglutarate <=> Succinyl-CoA. 2-Oxoglutarate + CoA + NAD+ <=> Succinyl-CoA + CO2 + NADH + H+ (R08549, EC 1.2.1.105). Catalysed by 2-oxoglutarate dehydrogenase E1 component: sucA; dihydrolipoyl dehydrogenase: lpdA; 2-oxoglutarate dehydrogenase E2 component (dihydrolipoamide succinyltransferase): ASM33_06355.
- D-Glutamate <=> D-Glutamine. D-Glutamine + H2O <=> D-Glutamate + Ammonia (R01579, EC 3.5.1.2). Catalysed by phosphoribosylformylglycinamidine synthase subunit PurQ / glutaminase: ASM33_02660.
- Itaconate <=> Itaconyl-CoA. ATP + Itaconate + CoA <=> ADP + Orthophosphate + Itaconyl-CoA (R02404, EC 6.2.1.5). Catalysed by succinyl-CoA synthetase alpha subunit: ASM33_08025; succinyl-CoA synthetase beta subunit: ASM33_08020.
- Xanthosine 5'-phosphate <=> Xanthosine. Xanthosine 5'-phosphate + H2O <=> Xanthosine + Orthophosphate (R02719, EC 3.1.3.5). Catalysed by 5'/3'-nucleotidase: ASM33_06145.
- dGTP <=> Deoxyguanosine. dGTP + H2O <=> Deoxyguanosine + Triphosphate (R01856, EC 3.1.5.1). Catalysed by dGTPase: ASM33_02315.
- Deoxyguanosine <=> dGMP. dGMP + H2O <=> Deoxyguanosine + Orthophosphate (R01968, EC 3.1.3.5). Catalysed by 5'/3'-nucleotidase: ASM33_06145.
- Tetrahydrofolate <=> 10-Formyltetrahydrofolate. L-Methionyl-tRNA + 10-Formyltetrahydrofolate <=> Tetrahydrofolate + N-Formylmethionyl-tRNA (R03940, EC 2.1.2.9). Catalysed by methionyl-tRNA formyltransferase: ASM33_06995.
- Tetrahydrofolate <=> 5,10-Methenyltetrahydrofolate. 5'-Phosphoribosylglycinamide + 5,10-Methenyltetrahydrofolate + H2O <=> 5'-Phosphoribosyl-N-formylglycinamide + Tetrahydrofolate (R04326, EC 2.1.2.2). Catalysed by phosphoribosylglycinamide formyltransferase 1: ASM33_02835.
- dADP <=> dAMP. ATP + dAMP <=> ADP + dADP (R01547, EC 2.7.4.3). Catalysed by adenylate kinase: ASM33_01540.
- dAMP <=> Deoxyadenosine. dAMP + H2O <=> Deoxyadenosine + Orthophosphate (R02088, EC 3.1.3.5). Catalysed by 5'/3'-nucleotidase: ASM33_06145.
- Dimethylallyl diphosphate <=> tRNA containing 6-isopentenyladenosine. Dimethylallyl diphosphate + tRNA adenine <=> Diphosphate + tRNA containing 6-isopentenyladenosine (R01122, EC 2.5.1.75). Catalysed by tRNA dimethylallyltransferase: ASM33_03265.
- D-Fructose 1-phosphate <=> Glycerone phosphate. D-Fructose 1-phosphate <=> Glycerone phosphate + D-Glyceraldehyde (R02568, EC 4.1.2.13). Catalysed by fructose-bisphosphate aldolase, class I: ASM33_05980.
- CTP <=> CMP. CTP + H2O <=> CMP + Diphosphate (R00515, EC 3.6.1.-). Catalysed by nucleoside triphosphate pyrophosphatase: maf (ASM33_02195).
- CMP <=> Cytidine. CMP + H2O <=> Cytidine + Orthophosphate (R00511, EC 3.1.3.5). Catalysed by 5'/3'-nucleotidase: ASM33_06145.
- dCTP <=> dUTP. dCTP + H2O <=> dUTP + Ammonia (R02325, EC 3.5.4.13). Catalysed by dCTP deaminase: ASM33_00065.
- dUDP <=> dUMP. ATP + dUMP <=> ADP + dUDP (R02098, EC 2.7.4.9). Catalysed by dTMP kinase: ASM33_03755.
- L-Serine <=> 5,10-Methylenetetrahydromethanopterin. L-Serine + 5,6,7,8-Tetrahydromethanopterin <=> 5,10-Methylenetetrahydromethanopterin + Glycine + H2O (R09099, EC 2.1.2.1). Catalysed by glycine hydroxymethyltransferase: glyA.
- Uroporphyrinogen I <=> Coproporphyrinogen I. Uroporphyrinogen I <=> Coproporphyrinogen I + 4 CO2 (R04972, EC 4.1.1.37). Catalysed by uroporphyrinogen decarboxylase: ASM33_02815.
- Heme <=> Heme O. Heme + H2O + trans,trans-Farnesyl diphosphate <=> Heme O + Diphosphate (R07411, EC 2.5.1.141). Catalysed by heme o synthase: ASM33_02015.
- Heme O <=> Heme A. Heme O + H2O + 2 Acceptor <=> Heme A + 2 Reduced acceptor (R07412, EC 1.17.99.9). Catalysed by heme a synthase: ASM33_06420.
- UMP <=> UTP. UTP + H2O <=> UMP + Diphosphate (R00662, EC 3.6.1.-). Catalysed by nucleoside triphosphate pyrophosphatase: maf.
- UMP <=> Uridine. UMP + H2O <=> Uridine + Orthophosphate (R00963, EC 3.1.3.5). Catalysed by 5'/3'-nucleotidase: ASM33_06145.
- Thiamin diphosphate <=> Thiamin triphosphate. Thiamin diphosphate + ADP <=> Thiamin triphosphate + AMP (R11319, EC 2.7.4.3). Catalysed by adenylate kinase: ASM33_01540.
- Inositol 1-phosphate <=> myo-Inositol. Inositol 1-phosphate + H2O <=> myo-Inositol + Orthophosphate (R01185, EC 3.1.3.25). Catalysed by myo-inositol-1(or 4)-monophosphatase: ASM33_07965.
- 2-Polyprenyl-6-methoxyphenol <=> 2-Polyprenyl-6-methoxy-1,4-benzoquinone. 2-Polyprenyl-6-methoxyphenol + Oxygen <=> 2-Polyprenyl-6-methoxy-1,4-benzoquinone + H2O (R08773, EC 1.14.13.-). Catalysed by 2-octaprenyl-6-methoxyphenol hydroxylase: ubiH.
- 2-Polyprenyl-6-methoxy-1,4-benzoquinone <=> 2-Polyprenyl-3-methyl-6-methoxy-1,4-benzoquinone. 2-Polyprenyl-6-methoxy-1,4-benzoquinone + S-Adenosyl-L-methionine <=> 2-Polyprenyl-3-methyl-6-methoxy-1,4-benzoquinone + S-Adenosyl-L-homocysteine (R08774). Catalysed by demethylmenaquinone methyltransferase / 2-methoxy-6-polyprenyl-1,4-benzoquinol methylase: ASM33_02630.
- 2-Polyprenyl-3-methyl-6-methoxy-1,4-benzoquinone <=> 2-Polyprenyl-3-methyl-5-hydroxy-6-methoxy-1,4-benzoquinone. 2-Polyprenyl-3-methyl-6-methoxy-1,4-benzoquinone + Reduced acceptor + Oxygen <=> 2-Polyprenyl-3-methyl-5-hydroxy-6-methoxy-1,4-benzoquinone + Acceptor + H2O (R08775, EC 1.14.13.-). Catalysed by 3-demethoxyubiquinol 3-hydroxylase: ASM33_00110.
- UDP-N-acetylmuramoyl-L-alanyl-gamma-D-glutamyl-meso-2,6-diaminopimelate <=> UDP-N-acetylmuramoyl-L-alanyl-D-glutamyl-6-carboxy-L-lysyl-D-alanyl-D-alanine. ATP + UDP-N-acetylmuramoyl-L-alanyl-gamma-D-glutamyl-meso-2,6-diaminopimelate + D-Alanyl-D-alanine <=> ADP + Orthophosphate + UDP-N-acetylmuramoyl-L-alanyl-D-glutamyl-6-carboxy-L-lysyl-D-alanyl-D-alanine (R04617, EC 6.3.2.10). Catalysed by UDP-N-acetylmuramoyl-tripeptide--D-alanyl-D-alanine ligase: ASM33_08520.
- UDP-N-acetylmuramoyl-L-alanyl-D-glutamyl-6-carboxy-L-lysyl-D-alanyl-D-alanine <=> Undecaprenyl-diphospho-N-acetylmuramoyl-L-alanyl-D-glutamyl-meso-2,6-diaminopimeloyl-D-alanyl-D-alanine. UDP-N-acetylmuramoyl-L-alanyl-D-glutamyl-6-carboxy-L-lysyl-D-alanyl-D-alanine + di-trans,poly-cis-Undecaprenyl phosphate <=> UMP + Undecaprenyl-diphospho-N-acetylmuramoyl-L-alanyl-D-glutamyl-meso-2,6-diaminopimeloyl-D-alanyl-D-alanine (R05630, EC 2.7.8.13). Catalysed by phospho-N-acetylmuramoyl-pentapeptide-transferase: ASM33_03920.
- Undecaprenyl-diphospho-N-acetylmuramoyl-L-alanyl-D-glutamyl-meso-2,6-diaminopimeloyl-D-alanyl-D-alanine <=> Undecaprenyl-diphospho-N-acetylmuramoyl-(N-acetylglucosamine)-L-alanyl-D-glutamyl-meso-2,6-diaminopimeloyl-D-alanyl-D-alanine. Undecaprenyl-diphospho-N-acetylmuramoyl-L-alanyl-D-glutamyl-meso-2,6-diaminopimeloyl-D-alanyl-D-alanine + UDP-N-acetyl-alpha-D-glucosamine <=> Undecaprenyl-diphospho-N-acetylmuramoyl-(N-acetylglucosamine)-L-alanyl-D-glutamyl-meso-2,6-diaminopimeloyl-D-alanyl-D-alanine + UDP (R05032, EC 2.4.1.227). Catalysed by UDP-N-acetylglucosamine--N-acetylmuramyl-(pentapeptide) pyrophosphoryl-undecaprenol N-acetylglucosamine transferase: murG (ASM33_01480).
- Cellulose <=> Cellodextrin. Cellulose + H2O <=> Cellulose + Cellodextrin (R11307, EC 3.2.1.4). Catalysed by endoglucanase: ASM33_00415.
- Cellodextrin <=> Cellobiose (R11308, EC 3.2.1.4). Catalysed by endoglucanase: ASM33_00415.
- Nicotinate D-ribonucleotide <=> Nicotinate D-ribonucleoside. Nicotinate D-ribonucleotide + H2O <=> Nicotinate D-ribonucleoside + Orthophosphate (R03346, EC 3.1.3.5). Catalysed by 5'/3'-nucleotidase: ASM33_06145.
- NAD+ <=> NADP+. ATP + NAD+ <=> ADP + NADP+ (R00104, EC 2.7.1.23). Catalysed by NAD+ kinase: ASM33_01140.
- dGDP <=> dGMP. ATP + dGMP <=> ADP + dGDP (R02090, EC 2.7.4.8). Catalysed by guanylate kinase: ASM33_00945.
- Pyridoxal phosphate <=> Pyridoxamine phosphate. Pyridoxamine phosphate + H2O + Oxygen <=> Pyridoxal phosphate + Ammonia + Hydrogen peroxide (R00277, EC 1.4.3.5). Catalysed by pyridoxamine 5'-phosphate oxidase: pdxH.
- Thiamine <=> 5-(2-Hydroxyethyl)-4-methylthiazole + 4-Amino-5-hydroxymethyl-2-methylpyrimidine. Thiamine + H2O <=> 4-Amino-5-hydroxymethyl-2-methylpyrimidine + 5-(2-Hydroxyethyl)-4-methylthiazole + H+ (R02133, EC 3.5.99.2). Catalysed by thiaminase (transcriptional activator TenA): ASM33_04445, ASM33_04450, ASM33_08115.
- 4-Amino-5-aminomethyl-2-methylpyrimidine <=> 4-Amino-5-hydroxymethyl-2-methylpyrimidine. 4-Amino-5-aminomethyl-2-methylpyrimidine + H2O <=> 4-Amino-5-hydroxymethyl-2-methylpyrimidine + Ammonia (R09993, EC 3.5.99.2). Catalysed by thiaminase (transcriptional activator TenA): ASM33_04445, ASM33_04450, ASM33_08115.
- dTTP <=> dTMP. dTTP + H2O <=> dTMP + Diphosphate (R11323, EC 3.6.1.-). Catalysed by nucleoside triphosphate pyrophosphatase: maf.
- Thymidine <=> dTMP. dTMP + H2O <=> Thymidine + Orthophosphate (R01569, EC 3.1.3.5). Catalysed by 5'/3'-nucleotidase: ASM33_06145.
- Biotin <=> Biotinyl-5'-AMP. ATP + Biotin <=> Diphosphate + Biotinyl-5'-AMP (R01074, EC 6.3.4.15). Catalysed by BirA family transcriptional regulator, biotin operon repressor / biotin---[acetyl-CoA-carboxylase] ligase: ASM33_04695.
- Biotinyl-5'-AMP <=> Holo-[carboxylase]. Biotinyl-5'-AMP + Apo-[carboxylase] <=> AMP + Holo-[carboxylase] (R05145, EC 6.3.4.15). Catalysed by BirA family transcriptional regulator, biotin operon repressor / biotin---[acetyl-CoA-carboxylase] ligase: ASM33_04695.
- Reduced FMN <=> Prenylated FMNH2. Dimethylallyl phosphate + Reduced FMN <=> Prenylated FMNH2 + Orthophosphate (R11225, EC 2.5.1.129). Catalysed by flavin prenyltransferase: ASM33_02960.
- myo-Inositol 4-phosphate <=> myo-Inositol. myo-Inositol 4-phosphate + H2O <=> myo-Inositol + Orthophosphate (R01186, EC 3.1.3.25). Catalysed by myo-inositol-1(or 4)-monophosphatase: ASM33_07965.
- L-Glutamate 5-semialdehyde <=> L-Glutamate. L-Glutamate 5-semialdehyde + NAD+ + H2O <=> L-Glutamate + NADH + H+ (R00245, EC 1.2.1.88). Catalysed by RHH-type transcriptional regulator, proline utilization regulon repressor / proline dehydrogenase / delta 1-pyrroline-5-carboxylate dehydrogenase: ASM33_02575.
- sn-Glycerol 3-phosphate <=> Glycerone phosphate. sn-Glycerol 3-phosphate + NAD+ <=> Glycerone phosphate + NADH + H+ (R00842, EC 1.1.1.94). Catalysed by glycerol-3-phosphate dehydrogenase (NAD(P)+): ASM33_04030.
- sn-Glycerol 3-phosphate <=> Glycerone phosphate. sn-Glycerol 3-phosphate + NADP+ <=> Glycerone phosphate + NADPH + H+ (R00844, EC 1.1.1.94). Catalysed by glycerol-3-phosphate dehydrogenase (NAD(P)+): ASM33_04030.
- sn-Glycerol 3-phosphate <=> 1-Acyl-sn-glycerol 3-phosphate. Acyl phosphate + sn-Glycerol 3-phosphate <=> 1-Acyl-sn-glycerol 3-phosphate + Orthophosphate (R12241, EC 2.3.1.275). Catalysed by acyl phosphate:glycerol-3-phosphate acyltransferase: ASM33_01085.
- 1,2-Diacyl-sn-glycerol <=> Phosphatidate. ATP + 1,2-Diacyl-sn-glycerol <=> ADP + Phosphatidate (R02240, EC 2.7.1.107). Catalysed by diacylglycerol kinase (ATP): ASM33_03845.
- CDP-diacylglycerol <=> Phosphatidylglycerophosphate. CDP-diacylglycerol + sn-Glycerol 3-phosphate <=> CMP + Phosphatidylglycerophosphate (R01801, EC 2.7.8.5). Catalysed by CDP-diacylglycerol---glycerol-3-phosphate 3-phosphatidyltransferase: pgsA (ASM33_03975).
- Phosphatidylglycerophosphate <=> Phosphatidylglycerol. Phosphatidylglycerophosphate + H2O <=> Phosphatidylglycerol + Orthophosphate (R02029, EC 3.1.3.27). Catalysed by phosphatidylglycerophosphatase A: ASM33_04015.
- Cys-Gly <=> Glycine + L-Cysteine. Cys-Gly + H2O <=> L-Cysteine + Glycine (R00899, EC 3.4.11.1). Catalysed by leucyl aminopeptidase: ASM33_06690.
- Glutathione <=> R-S-Glutathione. RX + Glutathione <=> Halide + R-S-Glutathione (R03522, EC 2.5.1.18). Catalysed by glutathione S-transferase: ASM33_03350.
- R-S-Cysteinylglycine <=> S-Substituted L-cysteine. R-S-Cysteinylglycine + H2O <=> S-Substituted L-cysteine + Glycine (R04951, EC 3.4.11.1). Catalysed by leucyl aminopeptidase: ASM33_06690.
- ITP <=> IDP. ATP + IDP <=> ADP + ITP (R00722, EC 2.7.4.6). Catalysed by nucleoside-diphosphate kinase: ASM33_04495.
- Acyl-[acyl-carrier protein] <=> trans-2,3-Dehydroacyl-[acyl-carrier protein]. Acyl-[acyl-carrier protein] + NADP+ <=> trans-2,3-Dehydroacyl-[acyl-carrier protein] + NADPH + H+ (R01404, EC 1.3.1.10). Catalysed by enoyl-[acyl-carrier protein] reductase I: ASM33_06060.
- Deoxycytidine <=> dCMP. dCMP + H2O <=> Deoxycytidine + Orthophosphate (R01664, EC 3.1.3.5). Catalysed by 5'/3'-nucleotidase: ASM33_06145.
- Pyridoxal <=> Pyridoxamine. Pyridoxamine + H2O + Oxygen <=> Pyridoxal + Ammonia + Hydrogen peroxide (R01710, EC 1.4.3.5). Catalysed by pyridoxamine 5'-phosphate oxidase: pdxH.
- Pyridoxal <=> Pyridoxine. Pyridoxine + Oxygen <=> Pyridoxal + Hydrogen peroxide (R01711, EC 1.4.3.5). Catalysed by pyridoxamine 5'-phosphate oxidase: pdxH.
- Nicotinamide-beta-riboside <=> Nicotinamide D-ribonucleotide. Nicotinamide D-ribonucleotide + H2O <=> Nicotinamide-beta-riboside + Orthophosphate (R02323, EC 3.1.3.5). Catalysed by 5'/3'-nucleotidase: ASM33_06145.
- Deoxyuridine <=> dUMP. dUMP + H2O <=> Deoxyuridine + Orthophosphate (R02102, EC 3.1.3.5). Catalysed by 5'/3'-nucleotidase: ASM33_06145.
- 3-Oxoacyl-[acyl-carrier protein] <=> (3R)-3-Hydroxyacyl-[acyl-carrier protein]. (3R)-3-Hydroxyacyl-[acyl-carrier protein] + NADP+ <=> 3-Oxoacyl-[acyl-carrier protein] + NADPH + H+ (R02767, EC 1.1.1.100). Catalysed by 3-oxoacyl-[acyl-carrier protein] reductase: fabG.
- (3R)-3-Hydroxyacyl-[acyl-carrier protein] <=> trans-2,3-Dehydroacyl-[acyl-carrier protein]. (3R)-3-Hydroxyacyl-[acyl-carrier protein] <=> trans-2,3-Dehydroacyl-[acyl-carrier protein] + H2O (R10208, EC 4.2.1.59). Catalysed by 3-hydroxyacyl-[acyl-carrier-protein] dehydratase: fabZ.
- UDP-N-acetylmuramoyl-L-alanine <=> UDP-N-acetylmuramoyl-L-alanyl-D-glutamate. ATP + UDP-N-acetylmuramoyl-L-alanine + D-Glutamate <=> ADP + Orthophosphate + UDP-N-acetylmuramoyl-L-alanyl-D-glutamate (R02783, EC 6.3.2.9). Catalysed by UDP-N-acetylmuramoylalanine--D-glutamate ligase: murD (ASM33_04420).
- UDP-N-acetylmuramoyl-L-alanyl-gamma-D-glutamyl-L-lysine <=> UDPMurNAc(oyl-L-Ala-D-gamma-Glu-L-Lys-D-Ala-D-Ala). ATP + UDP-N-acetylmuramoyl-L-alanyl-gamma-D-glutamyl-L-lysine + D-Alanyl-D-alanine <=> ADP + Orthophosphate + UDPMurNAc(oyl-L-Ala-D-gamma-Glu-L-Lys-D-Ala-D-Ala) (R04573, EC 6.3.2.10). Catalysed by UDP-N-acetylmuramoyl-tripeptide--D-alanyl-D-alanine ligase: ASM33_08520.
- UDPMurNAc(oyl-L-Ala-D-gamma-Glu-L-Lys-D-Ala-D-Ala) <=> MurAc(oyl-L-Ala-D-gamma-Glu-L-Lys-D-Ala-D-Ala)-diphospho-undecaprenol. UDPMurNAc(oyl-L-Ala-D-gamma-Glu-L-Lys-D-Ala-D-Ala) + di-trans,poly-cis-Undecaprenyl phosphate <=> UMP + MurAc(oyl-L-Ala-D-gamma-Glu-L-Lys-D-Ala-D-Ala)-diphospho-undecaprenol (R05629, EC 2.7.8.13). Catalysed by phospho-N-acetylmuramoyl-pentapeptide-transferase: ASM33_03920.
- MurAc(oyl-L-Ala-D-gamma-Glu-L-Lys-D-Ala-D-Ala)-diphospho-undecaprenol <=> Undecaprenyl-diphospho-N-acetylmuramoyl-(N-acetylglucosamine)-L-alanyl-gamma-D-glutamyl-L-lysyl-D-alanyl-D-alanine. MurAc(oyl-L-Ala-D-gamma-Glu-L-Lys-D-Ala-D-Ala)-diphospho-undecaprenol + UDP-N-acetyl-alpha-D-glucosamine <=> Undecaprenyl-diphospho-N-acetylmuramoyl-(N-acetylglucosamine)-L-alanyl-gamma-D-glutamyl-L-lysyl-D-alanyl-D-alanine + UDP (R05662, EC 2.4.1.227). Catalysed by UDP-N-acetylglucosamine--N-acetylmuramyl-(pentapeptide) pyrophosphoryl-undecaprenol N-acetylglucosamine transferase: murG.
- UDP-N-acetylmuramoyl-L-alanine <=> UDP-N-acetylmuramate. ATP + UDP-N-acetylmuramate + L-Alanine <=> ADP + Orthophosphate + UDP-N-acetylmuramoyl-L-alanine (R03193, EC 6.3.2.8). Catalysed by UDP-N-acetylmuramate--alanine ligase: ASM33_04380.
- 3'-AMP <=> Adenosine. 3'-AMP + H2O <=> Adenosine + Orthophosphate (R01562, EC 3.1.3.6). Catalysed by 5'/3'-nucleotidase: ASM33_06145.
- 3'-UMP <=> Uridine. 3'-UMP + H2O <=> Uridine + Orthophosphate (R01877, EC 3.1.3.6). Catalysed by 5'/3'-nucleotidase: ASM33_06145.
- Carbamate <=> Carbamoyl phosphate. ATP + Carbamate <=> ADP + Carbamoyl phosphate (R01395, EC 6.3.5.5). Catalysed by carbamoyl-phosphate synthase large subunit: ASM33_03110; carbamoyl-phosphate synthase small subunit: ASM33_01665.
- Glutaminyl-tRNA <=> L-Glutamyl-tRNA(Gln). Glutaminyl-tRNA + L-Glutamate + Orthophosphate + ADP <=> L-Glutamyl-tRNA(Gln) + L-Glutamine + ATP + H2O (R03905, EC 6.3.5.7). Catalysed by aspartyl-tRNA(Asn)/glutamyl-tRNA(Gln) amidotransferase subunit A: gatA (ASM33_02755); aspartyl-tRNA(Asn)/glutamyl-tRNA(Gln) amidotransferase subunit B: gatB (ASM33_00930); aspartyl-tRNA(Asn)/glutamyl-tRNA(Gln) amidotransferase subunit C: ASM33_01030.
- 3'-CMP <=> Cytidine. 3'-CMP + H2O <=> Cytidine + Orthophosphate (R02370, EC 3.1.3.6). Catalysed by 5'/3'-nucleotidase: ASM33_06145.
- L-Selenocystathionine <=> Selenohomocysteine. L-Selenocystathionine + H2O <=> Selenohomocysteine + Ammonia + Pyruvate (R04941, EC 4.4.1.13). Catalysed by cysteine-S-conjugate beta-lyase: metC.
- L-Selenomethionine <=> Selenomethionyl-tRNA(Met). ATP + L-Selenomethionine + tRNA(Met) <=> AMP + Diphosphate + Selenomethionyl-tRNA(Met) (R04773, EC 6.1.1.10). Catalysed by methionyl-tRNA synthetase: ASM33_03085.
- Guanosine 3'-phosphate <=> Guanosine. Guanosine 3'-phosphate + H2O <=> Guanosine + Orthophosphate (R02148, EC 3.1.3.6). Catalysed by 5'/3'-nucleotidase: ASM33_06145.
- L-Allothreonine <=> Glycine. L-Allothreonine <=> Glycine + Acetaldehyde (R06171, EC 4.1.2.48). Catalysed by threonine aldolase: ASM33_00725, ASM33_00730.
- (S)-2-Aminobutanoate <=> gamma-L-Glutamyl-L-2-aminobutyrate. ATP + L-Glutamate + (S)-2-Aminobutanoate <=> ADP + Orthophosphate + gamma-L-Glutamyl-L-2-aminobutyrate (R10993, EC 6.3.2.2). Catalysed by glutamate---cysteine ligase: gshA.
- gamma-L-Glutamyl-L-2-aminobutyrate <=> Ophthalmate. ATP + gamma-L-Glutamyl-L-2-aminobutyrate + Glycine <=> ADP + Orthophosphate + Ophthalmate (R10994, EC 6.3.2.3). Catalysed by glutathione synthase: ASM33_03025.
- Acyl-[acyl-carrier protein] <=> Acyl phosphate. Acyl-[acyl-carrier protein] + Orthophosphate <=> Acyl phosphate + Acyl-carrier protein (R12240, EC 2.3.1.274). Catalysed by phosphate acyltransferase: ASM33_04530.
- Acyl-[acyl-carrier protein] + Malonyl-[acyl-carrier protein] <=> 3-Oxoacyl-[acyl-carrier protein] + CO2 + Acyl-carrier protein (R02768, EC 2.3.1.179). Catalysed by 3-oxoacyl-[acyl-carrier-protein] synthase II: fabF.

Other genes on the map
- petA (ASM33_01015): ubiquinol-cytochrome c reductase iron-sulfur subunit [K00411; EC 7.1.1.8]
- ASM33_03785: cytochrome b [K00412]
- ASM33_03780: cytochrome c1 [K00413]
- ASM33_06445: F0F1 ATP synthase subunit A [K02108]
- ASM33_06430: hypothetical protein [K02109]
- ASM33_06435: hypothetical protein [K02109]
- ASM33_06440: F0F1 ATP synthase subunit C [K02110]
- ASM33_01505: F0F1 ATP synthase subunit alpha [K02111; EC 7.1.2.2, 7.2.2.1]
- atpD (ASM33_01690): F0F1 ATP synthase subunit beta [K02112; EC 7.1.2.2, 7.2.2.1]
- atpH (ASM33_01510): ATP synthase F1 subunit delta [K02113]
- ASM33_01685: F0F1 ATP synthase subunit epsilon [K02114]
- ASM33_08085: F0F1 ATP synthase subunit gamma [K02115]
- ASM33_02945: cytochrome c oxidase assembly protein [K02258]
- ctaD (ASM33_02020): cytochrome c oxidase subunit I [K02274; EC 7.1.1.9]
- coxB (ASM33_02025): cytochrome c oxidase subunit II [K02275; EC 7.1.1.9]
- ASM33_04210: cytochrome C oxidase subunit III [K02276; EC 7.1.1.9]
- ASM33_06885: penicillin-binding protein 2 [K03587; EC 3.4.16.4]
- ASM33_01245: penicillin-binding protein [K05515; EC 3.4.16.4]
- ASM33_06875: D-alanyl-D-alanine carboxypeptidase [K07258; EC 3.4.16.4]
- ASM33_04465: cytochrome c family protein [K08738]

Modules complete in this genome
- Adenine ribonucleotide biosynthesis, IMP => ADP,ATP (M00049)
- Guanine ribonucleotide biosynthesis, IMP => GDP,GTP (M00050)
- Pyrimidine ribonucleotide biosynthesis, UMP => UDP/UTP,CDP/CTP (M00052)
- Deoxyribonucleotide biosynthesis, ADP/GDP/CDP/UDP => dATP/dGTP/dCTP/dUTP (M00053)
- NADH:quinone oxidoreductase, prokaryotes (M00144)
- Succinate dehydrogenase, prokaryotes (M00149)
- Citrate cycle, first carbon oxidation, oxaloacetate => 2-oxoglutarate (M00010)
- Citrate cycle, second carbon oxidation, 2-oxoglutarate => oxaloacetate (M00011)
- PRPP biosynthesis, ribose-5P => PRPP (M00005)
- Glutathione biosynthesis, glutamate => glutathione (M00118)
- Citrate cycle (TCA cycle, Krebs cycle) (M00009)
- Cytochrome bc1 complex respiratory unit (M00151)
- Cytochrome c oxidase, prokaryotes (M00155)
- F-type ATPase, prokaryotes and chloroplasts (M00157)
- Fatty acid biosynthesis, elongation (M00083)
- Pyruvate oxidation, pyruvate => acetyl-CoA (M00307)
- Phosphatidylethanolamine (PE) biosynthesis, PA => PS => PE (M00093)
- CAM (Crassulacean acid metabolism), light (M00169)
- Lipoic acid biosynthesis, plants and bacteria, octanoyl-ACP => dihydrolipoyl-E2/H (M00881)
- Pyrimidine deoxyribonucleotide biosynthesis, UDP => dTTP (M00938)
- Proline degradation, proline => glutamate (M00970)

Related pathways
- Glycolysis / Gluconeogenesis; Citrate cycle (TCA cycle); Pentose phosphate pathway; Pentose and glucuronate interconversions; Fructose and mannose metabolism; Fatty acid biosynthesis; Ubiquinone and other terpenoid-quinone biosynthesis; Oxidative phosphorylation; Arginine biosynthesis; Purine metabolism; Pyrimidine metabolism; Alanine, aspartate and glutamate metabolism; Glycine, serine and threonine metabolism; Monobactam biosynthesis; Cysteine and methionine metabolism; Valine, leucine and isoleucine degradation; Lysine biosynthesis; Lysine degradation; Arginine and proline metabolism; Phenylalanine, tyrosine and tryptophan biosynthesis; Selenocompound metabolism; D-Amino acid metabolism; Glutathione metabolism; Starch and sucrose metabolism; Amino sugar and nucleotide sugar metabolism; O-Antigen nucleotide sugar biosynthesis; Peptidoglycan biosynthesis; Glycerolipid metabolism; Inositol phosphate metabolism; Glycerophospholipid metabolism; Pyruvate metabolism; Glyoxylate and dicarboxylate metabolism; Propanoate metabolism; One carbon pool by folate; Methane metabolism; Carbon fixation by Calvin cycle; Other carbon fixation pathways; Thiamine metabolism; Riboflavin metabolism; Vitamin B6 metabolism; Nicotinate and nicotinamide metabolism; Pantothenate and CoA biosynthesis; Biotin metabolism; Lipoic acid metabolism; Folate biosynthesis; Porphyrin metabolism; Terpenoid backbone biosynthesis; Nitrogen metabolism
